One subsystem of Lreu_MM4_1A (Lactobacillus_reuteri_MM41A_GEM), a genome-scale metabolic model of Limosilactobacillus reuteri: 3 reactions and 5 genes.
The model file names no subsystems; reactions are grouped by the subsystem or pathway that their identifiers have in BiGG, VMH, KEGG or MetaCyc, so a group may be only a fragment of its pathway.

1. Adenylate kinase (Inorganic triphosphate), EC 2.7.4.3
   AMP + Inorganic triphosphate ⇌ ADP + Diphosphate  (cytosol)
   Genes: HMPREF0536_RS07490
   MetaNetX MNXR95451

2. CTP synthase  NH3, EC 6.3.4.2
   ATP + Ammonium + UTP → ADP + CTP + 2 H+ + Phosphate  (cytosol)
   Genes: HMPREF0536_RS01325 or HMPREF0536_RS09890
   Rhea 16597, 16598; KEGG R00571; MetaNetX MNXR96944

3. Dihydoorotic acid dehydrogenase NAD
   (S)-Dihydroorotate + NAD+ → H+ + NADH + Orotate  (cytosol)
   Genes: LLMG_RS05610_missing and HMPREF0536_RS10540 Closed in the default model.

Subsystem: Nucleotide Metabolism